# Microbial metabolism in diverse environments - Dermacoccus abyssi (part 1 of 2)
KEGG pathway day01120
Organism: Dermacoccus abyssi (Prokaryotes > Bacteria > Actinomycetota > Dermacoccus)
The steps and any description are KEGG's general ones. This genome's genes are matched to them by orthology.
Class: Pathway map

Pentose phosphate pathway (Pentose phosphate cycle) (module M00004, complete in this genome)
1) beta-D-Glucose 6-phosphate <=> D-Glucono-1,5-lactone 6-phosphate. beta-D-Glucose 6-phosphate + NADP+ <=> D-Glucono-1,5-lactone 6-phosphate + NADPH + H+ (R02736, EC 1.1.1.363, 1.1.1.49). Catalysed by glucose-6-phosphate 1-dehydrogenase: zwf (FV141_02785), FV141_06990. Alternatively: beta-D-Glucose 6-phosphate + NAD+ <=> D-Glucono-1,5-lactone 6-phosphate + NADH + H+ (R10907, EC 1.1.1.363). Catalysed by glucose-6-phosphate 1-dehydrogenase: zwf, FV141_06990.
2) D-Glucono-1,5-lactone 6-phosphate <=> 6-Phospho-D-gluconate. D-Glucono-1,5-lactone 6-phosphate + H2O <=> 6-Phospho-D-gluconate (R02035, EC 3.1.1.31). Catalysed by 6-phosphogluconolactonase: pgl (FV141_07000).
3) 6-Phospho-D-gluconate <=> D-Ribulose 5-phosphate. 6-Phospho-D-gluconate + NADP+ <=> D-Ribulose 5-phosphate + CO2 + NADPH + H+ (R01528, EC 1.1.1.44). Catalysed by 6-phosphogluconate dehydrogenase: gnd (FV141_13955). Alternatively: 6-Phospho-D-gluconate + NAD+ <=> D-Ribulose 5-phosphate + CO2 + NADH + H+ (R10221, EC 1.1.1.343). Catalysed by 6-phosphogluconate dehydrogenase: gnd.
4) D-Ribulose 5-phosphate <=> D-Xylulose 5-phosphate (R01529, EC 5.1.3.1). Catalysed by ribulose-phosphate 3-epimerase: rpe (FV141_07480).
5) From the product of step 3: D-Ribulose 5-phosphate <=> D-Ribose 5-phosphate. D-Ribose 5-phosphate <=> D-Ribulose 5-phosphate (R01056, EC 5.3.1.6). Catalysed by ribose 5-phosphate isomerase B: FV141_00330, FV141_04705.
6) D-Ribose 5-phosphate + D-Xylulose 5-phosphate <=> Sedoheptulose 7-phosphate + D-Glyceraldehyde 3-phosphate. Sedoheptulose 7-phosphate + D-Glyceraldehyde 3-phosphate <=> D-Ribose 5-phosphate + D-Xylulose 5-phosphate (R01641, EC 2.2.1.1). Catalysed by transketolase: FV141_06975.
7) Sedoheptulose 7-phosphate + D-Glyceraldehyde 3-phosphate <=> D-Erythrose 4-phosphate + D-Fructose 6-phosphate (R08575, EC 2.2.1.2). Catalysed by transaldolase: tal (FV141_06980).
8) D-Erythrose 4-phosphate + D-Xylulose 5-phosphate <=> D-Fructose 6-phosphate + D-Glyceraldehyde 3-phosphate. D-Fructose 6-phosphate + D-Glyceraldehyde 3-phosphate <=> D-Erythrose 4-phosphate + D-Xylulose 5-phosphate (R01067, EC 2.2.1.1). Catalysed by transketolase: FV141_06975.
9) D-Fructose 6-phosphate <=> alpha-D-Glucose 6-phosphate. alpha-D-Glucose 6-phosphate <=> D-Fructose 6-phosphate (R13199, EC 5.3.1.9). Catalysed by glucose-6-phosphate isomerase: FV141_06985; glucose/mannose-6-phosphate isomerase: FV141_09295.
10) alpha-D-Glucose 6-phosphate <=> beta-D-Glucose 6-phosphate (R02739, EC 5.1.3.15, 5.3.1.9). Catalysed by glucose-6-phosphate 1-epimerase: FV141_08705; glucose-6-phosphate isomerase: FV141_06985; glucose/mannose-6-phosphate isomerase: FV141_09295.

Assimilatory sulfate reduction, sulfate => H2S (module M00176, complete in this genome)
1) Sulfate <=> Adenylyl sulfate. ATP + Sulfate <=> Diphosphate + Adenylyl sulfate (R00529, EC 2.7.7.4). Catalysed by sulfate adenylyltransferase subunit 1: FV141_08565; sulfate adenylyltransferase subunit 2: FV141_08570.
2) Adenylyl sulfate <=> 3'-Phosphoadenylyl sulfate. ATP + Adenylyl sulfate <=> ADP + 3'-Phosphoadenylyl sulfate (R00509, EC 2.7.1.25). Catalysed by adenylylsulfate kinase: cysC (FV141_08575).
3) 3'-Phosphoadenylyl sulfate <=> Sulfite. Thioredoxin + 3'-Phosphoadenylyl sulfate <=> Thioredoxin disulfide + Sulfite + Adenosine 3',5'-bisphosphate (R02021, EC 1.8.4.8). Catalysed by phosphoadenosine phosphosulfate reductase: FV141_08580.
4) Sulfite <=> Hydrogen sulfide. Hydrogen sulfide + 6 Oxidized ferredoxin + 3 H2O <=> Sulfite + 6 Reduced ferredoxin + 6 H+ (R00859, EC 1.8.7.1). Catalysed by sulfite reductase (ferredoxin): FV141_08585.

Phosphate acetyltransferase-acetate kinase pathway, acetyl-CoA => acetate (module M00579, complete in this genome)
1) Acetyl-CoA <=> Acetyl phosphate. Acetyl-CoA + Orthophosphate <=> CoA + Acetyl phosphate (R00230, EC 2.3.1.8). Catalysed by phosphate acetyltransferase: FV141_01510.
2) Acetyl phosphate <=> Acetate. ATP + Acetate <=> ADP + Acetyl phosphate (R00315, EC 2.7.2.1). Catalysed by acetate kinase: FV141_01515.

CAM (Crassulacean acid metabolism), dark (module M00168, complete in this genome)
1) Phosphoenolpyruvate + CO2 <=> Oxaloacetate. Orthophosphate + Oxaloacetate <=> H2O + Phosphoenolpyruvate + CO2 (R00345, EC 4.1.1.31). Catalysed by phosphoenolpyruvate carboxylase: FV141_02325.
2) Oxaloacetate <=> (S)-Malate. (S)-Malate + NAD+ <=> Oxaloacetate + NADH + H+ (R00342, EC 1.1.1.37). Catalysed by malate dehydrogenase: FV141_03375.

Reductive pentose phosphate cycle (Calvin cycle) (module M00165, partly present)
1) CO2 + D-Ribulose 1,5-bisphosphate <=> 3-Phospho-D-glycerate. Reaction R00024. No gene is listed for this step.
2) 3-Phospho-D-glycerate <=> 3-Phospho-D-glyceroyl phosphate. ATP + 3-Phospho-D-glycerate <=> ADP + 3-Phospho-D-glyceroyl phosphate (R01512, EC 2.7.2.3). Catalysed by phosphoglycerate kinase: FV141_07015.
3) 3-Phospho-D-glyceroyl phosphate <=> D-Glyceraldehyde 3-phosphate. D-Glyceraldehyde 3-phosphate + Orthophosphate + NAD+ <=> 3-Phospho-D-glyceroyl phosphate + NADH + H+ (R01061, EC 1.2.1.12). Catalysed by glyceraldehyde 3-phosphate dehydrogenase (phosphorylating): gap (FV141_07020).
4) D-Glyceraldehyde 3-phosphate <=> Glycerone phosphate (R01015, EC 5.3.1.1). Catalysed by triosephosphate isomerase (TIM): FV141_07010.
5) D-Glyceraldehyde 3-phosphate + Glycerone phosphate <=> D-Fructose 1,6-bisphosphate. D-Fructose 1,6-bisphosphate <=> Glycerone phosphate + D-Glyceraldehyde 3-phosphate (R01068, EC 4.1.2.13). Catalysed by fructose-bisphosphate aldolase, class II: fbaA (FV141_11580).
6) D-Fructose 1,6-bisphosphate <=> D-Fructose 6-phosphate. D-Fructose 1,6-bisphosphate + H2O <=> D-Fructose 6-phosphate + Orthophosphate (R00762, EC 3.1.3.11). Catalysed by fructose-1,6-bisphosphatase II: glpX (FV141_03430).
7) D-Fructose 6-phosphate + D-Glyceraldehyde 3-phosphate <=> D-Erythrose 4-phosphate + D-Xylulose 5-phosphate. Reaction R01067 (FV141_06975), as in step 8 of module M00004.
8) D-Erythrose 4-phosphate + Glycerone phosphate <=> Sedoheptulose 1,7-bisphosphate. Sedoheptulose 1,7-bisphosphate <=> Glycerone phosphate + D-Erythrose 4-phosphate (R01829, EC 4.1.2.13). Catalysed by fructose-bisphosphate aldolase, class II: fbaA.
9) From the product of step 7: D-Erythrose 4-phosphate + D-Fructose 6-phosphate <=> Sedoheptulose 7-phosphate + D-Glyceraldehyde 3-phosphate. Reaction R08575 (tal), as in step 7 of module M00004.
10) From the product of step 8: Sedoheptulose 1,7-bisphosphate <=> Sedoheptulose 7-phosphate. Reaction R01845. No gene is listed for this step.
11) Sedoheptulose 7-phosphate + D-Glyceraldehyde 3-phosphate <=> D-Ribose 5-phosphate + D-Xylulose 5-phosphate. Reaction R01641 (FV141_06975), as in step 6 of module M00004.
12) D-Ribose 5-phosphate <=> D-Ribulose 5-phosphate. Reaction R01056 (FV141_00330, FV141_04705), as in step 5 of module M00004.
13) From the product of step 11: D-Xylulose 5-phosphate <=> D-Ribulose 5-phosphate. Reaction R01529 (rpe), as in step 4 of module M00004.
14) D-Ribulose 5-phosphate <=> D-Ribulose 1,5-bisphosphate. Reaction R01523. No gene is listed for this step.

Reductive citrate cycle (Arnon-Buchanan cycle) (module M00173, partly present)
1) Acetyl-CoA <=> Pyruvate. Reaction R01196 or R10866. No gene is listed for this step.
2) Pyruvate <=> Phosphoenolpyruvate. Reaction R00199 or R00206. No gene is listed for this step.
3) Phosphoenolpyruvate <=> Oxaloacetate. Reaction R00345 (FV141_02325), as in step 1 of module M00168.
- Alternative to steps 2-3: Pyruvate <=> Oxaloacetate. ATP + Pyruvate + HCO3- <=> ADP + Orthophosphate + Oxaloacetate (R00344, EC 6.4.1.1). Catalysed by pyruvate carboxylase: FV141_09070.
4) Oxaloacetate <=> (S)-Malate. Reaction R00342 (FV141_03375), as in step 2 of module M00168.
5) (S)-Malate <=> Fumarate. (S)-Malate <=> Fumarate + H2O (R01082, EC 4.2.1.2). Catalysed by fumarate hydratase, class I: FV141_03385; fumarate hydratase, class II: fumC (FV141_03620).
6) Fumarate <=> Succinate. Quinone + Succinate <=> Hydroquinone + Fumarate (R02164, EC 1.3.5.1). Catalysed by succinate dehydrogenase flavoprotein subunit: FV141_09765; succinate dehydrogenase iron-sulfur subunit: FV141_09760; succinate dehydrogenase cytochrome b subunit: FV141_09770.
7) Succinate <=> Succinyl-CoA. ATP + Succinate + CoA <=> ADP + Orthophosphate + Succinyl-CoA (R00405, EC 6.2.1.5). Catalysed by succinyl-CoA synthetase alpha subunit: sucD (FV141_10045); succinyl-CoA synthetase beta subunit: sucC (FV141_10050).
8) Succinyl-CoA <=> 2-Oxoglutarate. Reaction R01197. No gene is listed for this step.
9) 2-Oxoglutarate <=> Isocitrate. Isocitrate + NADP+ <=> 2-Oxoglutarate + CO2 + NADPH + H+ (R00267, EC 1.1.1.42). Catalysed by isocitrate dehydrogenase: FV141_09930.
10) Isocitrate <=> cis-Aconitate. Isocitrate <=> cis-Aconitate + H2O (R01900, EC 4.2.1.3). Catalysed by aconitate hydratase: acnA (FV141_05795).
11) cis-Aconitate <=> Citrate. Citrate <=> cis-Aconitate + H2O (R01325, EC 4.2.1.3). Catalysed by aconitate hydratase: acnA.
12) Citrate <=> (3S)-Citryl-CoA. Reaction R01322. No gene is listed for this step.
13) (3S)-Citryl-CoA <=> Oxaloacetate + Acetyl-CoA. Reaction R00354. No gene is listed for this step.

Lysine degradation, bacteria, L-lysine => glutarate => succinate/acetyl-CoA (module M00957, partly present)
1) L-Lysine <=> 5-Aminopentanamide. L-Lysine + Oxygen <=> 5-Aminopentanamide + CO2 + H2O (R00449, EC 1.13.12.2). Catalysed by lysine 2-monooxygenase: FV141_12400.
2) 5-Aminopentanamide <=> 5-Aminopentanoate. Reaction R02273. No gene is listed for this step.
3) 5-Aminopentanoate <=> 5-Oxopentanoate. 5-Aminopentanoate + 2-Oxoglutarate <=> 5-Oxopentanoate + L-Glutamate (R02274, EC 2.6.1.48). Catalysed by 4-aminobutyrate aminotransferase / (S)-3-amino-2-methylpropionate transaminase / 5-aminovalerate transaminase: gabT (FV141_12360).
4) 5-Oxopentanoate <=> Glutarate. 5-Oxopentanoate + NAD+ + H2O <=> Glutarate + NADH + H+ (R02401, EC 1.2.1.20). Catalysed by succinate-semialdehyde dehydrogenase / glutarate-semialdehyde dehydrogenase: FV141_01280, FV141_10155, FV141_11215, FV141_12365, FV141_12370.
5) Glutarate + 2-Oxoglutarate <=> (S)-2-Hydroxyglutarate + Succinate. Reaction R12216. No gene is listed for this step.
6) (S)-2-Hydroxyglutarate <=> 2-Oxoglutarate. Reaction R12217. No gene is listed for this step.
7) From the product of step 4: Glutarate <=> Glutaryl-CoA. Reaction R13035. No gene is listed for this step.
8) Glutaryl-CoA <=> Crotonoyl-CoA. Glutaryl-CoA + Electron-transferring flavoprotein <=> Crotonoyl-CoA + Reduced electron-transferring flavoprotein + CO2 (R02488, EC 1.3.8.6). Catalysed by glutaryl-CoA dehydrogenase: FV141_11210, FV141_12420.
9) Crotonoyl-CoA <=> (S)-3-Hydroxybutanoyl-CoA. (S)-3-Hydroxybutanoyl-CoA <=> Crotonoyl-CoA + H2O (R03026, EC 4.2.1.17). Catalysed by enoyl-CoA hydratase: FV141_04390.
10) (S)-3-Hydroxybutanoyl-CoA <=> Acetoacetyl-CoA. Reaction R01975. No gene is listed for this step.
11) Acetoacetyl-CoA <=> Acetyl-CoA. 2 Acetyl-CoA <=> CoA + Acetoacetyl-CoA (R00238, EC 2.3.1.16, 2.3.1.9). Catalysed by acetyl-CoA C-acetyltransferase: FV141_03045, FV141_04310, FV141_10380; acetyl-CoA acyltransferase: FV141_05875.

Methylcitrate cycle (module M00982, partly present)
1) Oxaloacetate + Propanoyl-CoA <=> 2-Methylcitrate. Reaction R00931. No gene is listed for this step.
2) 2-Methylcitrate <=> 2-Methyl-trans-aconitate. Reaction R11263. No gene is listed for this step.
3) 2-Methyl-trans-aconitate <=> (Z)-But-2-ene-1,2,3-tricarboxylate. Reaction R11264. No gene is listed for this step.
4) (Z)-But-2-ene-1,2,3-tricarboxylate <=> (2S,3R)-3-Hydroxybutane-1,2,3-tricarboxylate. (2S,3R)-3-Hydroxybutane-1,2,3-tricarboxylate <=> (Z)-But-2-ene-1,2,3-tricarboxylate + H2O (R04425, EC 4.2.1.99). Catalysed by aconitate hydratase A / 2-methylisocitrate dehydratase: acnA.
5) (2S,3R)-3-Hydroxybutane-1,2,3-tricarboxylate <=> Succinate. (2S,3R)-3-Hydroxybutane-1,2,3-tricarboxylate <=> Pyruvate + Succinate (R00409, EC 4.1.3.30). Catalysed by isocitrate/methylisocitrate lyase: aceA (FV141_08805).
6) Succinate <=> Fumarate. Reaction R02164 (FV141_09765, FV141_09760, FV141_09770), as in step 6 of module M00173.
7) Fumarate <=> (S)-Malate. Reaction R01082 (FV141_03385, fumC), as in step 5 of module M00173.
8) (S)-Malate <=> Oxaloacetate. Reaction R00342 (FV141_03375), as in step 2 of module M00168. Alternatively: (S)-Malate + Quinone <=> Oxaloacetate + Hydroquinone (R00361, EC 1.1.5.4). Catalysed by malate dehydrogenase (quinone): mqo (FV141_08200).

Ectoine biosynthesis, aspartate => ectoine (module M00033, partly present)
1) L-Aspartate <=> 4-Phospho-L-aspartate. ATP + L-Aspartate <=> ADP + 4-Phospho-L-aspartate (R00480, EC 2.7.2.4). Catalysed by aspartate kinase: FV141_12460.
2) 4-Phospho-L-aspartate <=> L-Aspartate 4-semialdehyde. L-Aspartate 4-semialdehyde + Orthophosphate + NADP+ <=> 4-Phospho-L-aspartate + NADPH + H+ (R02291, EC 1.2.1.11). Catalysed by aspartate-semialdehyde dehydrogenase: FV141_12450, FV141_12455.
3) L-Aspartate 4-semialdehyde <=> L-2,4-Diaminobutanoate. Reaction R06977. No gene is listed for this step.
4) L-2,4-Diaminobutanoate <=> N(gamma)-Acetyldiaminobutyrate. Reaction R06978. No gene is listed for this step.
5) N(gamma)-Acetyldiaminobutyrate <=> Ectoine. N(gamma)-Acetyldiaminobutyrate <=> H2O + Ectoine (R06979, EC 4.2.1.108). Catalysed by L-ectoine synthase: FV141_13675.

Further reactions
- Acetyl-CoA <=> Malonyl-CoA. ATP + Acetyl-CoA + HCO3- <=> ADP + Orthophosphate + Malonyl-CoA (R00742, EC 6.4.1.2). Catalysed by acetyl-CoA carboxylase biotin carboxyl carrier protein: FV141_13820; acetyl-CoA/propionyl-CoA/long-chain acyl-CoA carboxylase, biotin carboxylase, biotin carboxyl carrier protein: FV141_09625; acetyl-CoA/propionyl-CoA carboxylase carboxyl transferase subunit: FV141_08125.
- 3-Hydroxypropionyl-CoA <=> Propenoyl-CoA. 3-Hydroxypropionyl-CoA <=> Propenoyl-CoA + H2O (R03045, EC 4.2.1.17). Catalysed by enoyl-CoA hydratase: FV141_04390.
- Propanoyl-CoA <=> (S)-Methylmalonyl-CoA. ATP + Propanoyl-CoA + HCO3- <=> ADP + Orthophosphate + (S)-Methylmalonyl-CoA (R01859, EC 6.4.1.3). Catalysed by propionyl-CoA carboxylase beta subunit: FV141_09495; acetyl-CoA/propionyl-CoA/long-chain acyl-CoA carboxylase, biotin carboxylase, biotin carboxyl carrier protein: FV141_09625; acetyl-CoA/propionyl-CoA carboxylase carboxyl transferase subunit: FV141_08125.
- (S)-Methylmalonyl-CoA <=> (R)-Methylmalonyl-CoA. (R)-Methylmalonyl-CoA <=> (S)-Methylmalonyl-CoA (R02765, EC 5.1.99.1). Catalysed by methylmalonyl-CoA/ethylmalonyl-CoA epimerase: mce (FV141_04305).
- (R)-Methylmalonyl-CoA <=> Succinyl-CoA (R00833, EC 5.4.99.2). Catalysed by methylmalonyl-CoA mutase, N-terminal domain: FV141_09740.
- 2-Hydroxymuconate semialdehyde <=> 2-Hydroxymuconate. 2-Hydroxymuconate semialdehyde + NAD+ + H2O <=> 2-Hydroxymuconate + NADH + H+ (R02762, EC 1.2.1.85). Catalysed by aminomuconate-semialdehyde/2-hydroxymuconate-6-semialdehyde dehydrogenase: FV141_00665.
- 2-Hydroxy-5-methyl-cis,cis-muconic semialdehyde <=> 2-Hydroxy-5-methyl-cis,cis-muconate. 2-Hydroxy-5-methyl-cis,cis-muconic semialdehyde + NAD+ + H2O <=> 2-Hydroxy-5-methyl-cis,cis-muconate + NADH + H+ (R05353, EC 1.2.1.85). Catalysed by aminomuconate-semialdehyde/2-hydroxymuconate-6-semialdehyde dehydrogenase: FV141_00665.
- (2S)-Ethylmalonyl-CoA <=> (2R)-Ethylmalonyl-CoA (R09979, EC 5.1.99.1). Catalysed by methylmalonyl-CoA/ethylmalonyl-CoA epimerase: mce.
- Oxaloacetate + Acetyl-CoA <=> Citrate. Citrate + CoA <=> Acetyl-CoA + H2O + Oxaloacetate (R00351, EC 2.3.3.1). Catalysed by citrate synthase: FV141_03715.
- Isocitrate <=> Oxalosuccinate. Isocitrate + NADP+ <=> Oxalosuccinate + NADPH + H+ (R01899, EC 1.1.1.42). Catalysed by isocitrate dehydrogenase: FV141_09930.
- Oxalosuccinate <=> 2-Oxoglutarate. Oxalosuccinate <=> 2-Oxoglutarate + CO2 (R00268, EC 1.1.1.42). Catalysed by isocitrate dehydrogenase: FV141_09930.
- 2-Oxoglutarate <=> L-Glutamate. L-Glutamate + NADP+ + H2O <=> 2-Oxoglutarate + Ammonia + NADPH + H+ (R00248, EC 1.4.1.13, 1.4.1.4). Catalysed by glutamate dehydrogenase (NADP+): FV141_03560; glutamate synthase (NADPH) large chain: gltB (FV141_07340); glutamate synthase (NADPH) small chain: FV141_07335.
- Glycine <=> L-Serine. 5,10-Methylenetetrahydrofolate + Glycine + H2O <=> Tetrahydrofolate + L-Serine (R00945, EC 2.1.2.1). Catalysed by glycine hydroxymethyltransferase: FV141_04170.
- D-Glycerate <=> 2-Phospho-D-glycerate. D-Glycerate + ATP <=> 2-Phospho-D-glycerate + ADP (R08572, EC 2.7.1.165). Catalysed by glycerate 2-kinase: FV141_05700.
- 2-Phospho-D-glycerate <=> Phosphoenolpyruvate. 2-Phospho-D-glycerate <=> Phosphoenolpyruvate + H2O (R00658, EC 4.2.1.11). Catalysed by enolase 1/2/3: FV141_10415.
- trans-Cinnamate <=> cis-3-(3-Carboxyethenyl)-3,5-cyclohexadiene-1,2-diol. trans-Cinnamate + Oxygen + NADH + H+ <=> cis-3-(3-Carboxyethenyl)-3,5-cyclohexadiene-1,2-diol + NAD+ (R06783, EC 1.14.12.19). Catalysed by 3-phenylpropionate/trans-cinnamate dioxygenase ferredoxin component: FV141_06925.
- 2-(1,2-Epoxy-1,2-dihydrophenyl)acetyl-CoA <=> 2-Oxepin-2(3H)-ylideneacetyl-CoA (R09837, EC 5.3.3.18). Catalysed by 2-(1,2-epoxy-1,2-dihydrophenyl)acetyl-CoA isomerase: FV141_03775.
- 3-Oxo-5,6-dehydrosuberyl-CoA <=> 5-Carboxy-2-pentenoyl-CoA. 3-Oxo-5,6-dehydrosuberyl-CoA + CoA <=> 5-Carboxy-2-pentenoyl-CoA + Acetyl-CoA (R09839, EC 2.3.1.223). Catalysed by 2-(1,2-epoxy-1,2-dihydrophenyl)acetyl-CoA isomerase: FV141_03775.
- 5-Carboxy-2-pentenoyl-CoA <=> (3S)-3-Hydroxyadipyl-CoA. 5-Carboxy-2-pentenoyl-CoA + H2O <=> (3S)-3-Hydroxyadipyl-CoA (R06942, EC 4.2.1.17). Catalysed by enoyl-CoA hydratase: FV141_04390.
- (3S)-3-Hydroxyadipyl-CoA <=> 3-Oxoadipyl-CoA. (3S)-3-Hydroxyadipyl-CoA + NAD+ <=> 3-Oxoadipyl-CoA + NADH + H+ (R06941, EC 1.1.1.157). Catalysed by 3-hydroxybutyryl-CoA dehydrogenase: FV141_04255.
- 3-Oxoadipyl-CoA <=> Succinyl-CoA. Succinyl-CoA + Acetyl-CoA <=> CoA + 3-Oxoadipyl-CoA (R00829, EC 2.3.1.16). Catalysed by acetyl-CoA acyltransferase: FV141_05875.
- Acetate <=> Acetyl-CoA. ATP + Acetate + CoA <=> AMP + Diphosphate + Acetyl-CoA (R00235, EC 6.2.1.1). Catalysed by acetyl-CoA synthetase: FV141_12055, acs (FV141_12180).
- Formate + Tetrahydrofolate <=> 10-Formyltetrahydrofolate. Tetrahydrofolate + Formate + ATP <=> ADP + Orthophosphate + 10-Formyltetrahydrofolate (R00943, EC 6.3.4.3). Catalysed by formate--tetrahydrofolate ligase: FV141_12875.
- 10-Formyltetrahydrofolate <=> 5,10-Methenyltetrahydrofolate. 5,10-Methenyltetrahydrofolate + H2O <=> 10-Formyltetrahydrofolate + H+ (R01655, EC 3.5.4.9). Catalysed by methylenetetrahydrofolate dehydrogenase (NADP+) / methenyltetrahydrofolate cyclohydrolase: FV141_09995.
- 5,10-Methenyltetrahydrofolate <=> 5,10-Methylenetetrahydrofolate. 5,10-Methylenetetrahydrofolate + NADP+ <=> 5,10-Methenyltetrahydrofolate + NADPH (R01220, EC 1.5.1.5). Catalysed by methylenetetrahydrofolate dehydrogenase (NADP+) / methenyltetrahydrofolate cyclohydrolase: FV141_09995.
- (2S)-2-Phospholactate <=> (2S)-Lactyl-2-diphospho-5'-guanosine. (2S)-2-Phospholactate + GTP <=> (2S)-Lactyl-2-diphospho-5'-guanosine + Diphosphate (R09397, EC 2.7.7.68). Catalysed by 2-phospho-L-lactate/phosphoenolpyruvate guanylyltransferase: FV141_08960.
- (2S)-Lactyl-2-diphospho-5'-guanosine + 7,8-Didemethyl-8-hydroxy-5-deazariboflavin <=> Coenzyme F420-0. 7,8-Didemethyl-8-hydroxy-5-deazariboflavin + (2S)-Lactyl-2-diphospho-5'-guanosine <=> Coenzyme F420-0 + GMP (R09398, EC 2.7.8.28). Catalysed by LPPG:FO 2-phospho-L-lactate transferase: FV141_09350.
- (2R)-3-Sulfolactate <=> 3-Sulfopyruvate. (2R)-3-Sulfolactate + NAD+ <=> 3-Sulfopyruvate + NADH + H+ (R07136, EC 1.1.1.37). Catalysed by malate dehydrogenase: FV141_03375.
- 3,4-Dihydroxyphenylacetate <=> 2-Hydroxy-5-carboxymethylmuconate semialdehyde. 3,4-Dihydroxyphenylacetate + Oxygen <=> 2-Hydroxy-5-carboxymethylmuconate semialdehyde (R03303, EC 1.13.11.15). Catalysed by 3,4-dihydroxyphenylacetate 2,3-dioxygenase: FV141_00670.
- 3-Oxopropanoate <=> Acetyl-CoA. 3-Oxopropanoate + CoA + NAD+ <=> Acetyl-CoA + CO2 + NADH + H+ (R00705, EC 1.2.1.18, 1.2.1.27). Catalysed by malonate-semialdehyde dehydrogenase (acetylating) / methylmalonate-semialdehyde dehydrogenase: FV141_00395.
- 3-Oxopropanoate <=> Acetyl-CoA. 3-Oxopropanoate + CoA + NADP+ <=> Acetyl-CoA + CO2 + NADPH + H+ (R00706, EC 1.2.1.18). Catalysed by malonate-semialdehyde dehydrogenase (acetylating) / methylmalonate-semialdehyde dehydrogenase: FV141_00395.
- D-Fructose 6-phosphate <=> D-Fructose 1,6-bisphosphate. ATP + D-Fructose 6-phosphate <=> ADP + D-Fructose 1,6-bisphosphate (R00756, EC 2.7.1.11). Catalysed by ATP-dependent phosphofructokinase / diphosphate-dependent phosphofructokinase: FV141_02130.
- 2-Oxo-2,3-dihydrofuran-5-acetate <=> 3-Oxoadipate. 2-Oxo-2,3-dihydrofuran-5-acetate + H2O <=> 3-Oxoadipate (R02991, EC 3.1.1.24). Catalysed by 3-oxoadipate enol-lactonase: FV141_01375.
- Acetaldehyde <=> Acetate. Acetaldehyde + NADP+ + H2O <=> Acetate + NADPH + H+ (R00711, EC 1.2.1.-). Catalysed by aldehyde dehydrogenase: FV141_00715.
